Purine and Pyrimidine Biosynthesis in Escherichia coli SMS-3-5
Subsystem of iEcSMS35_1347 (USDBioinformatics/SBML2DB), a genome-scale metabolic model of Escherichia coli SMS-3-5. It holds 26 reactions and 22 genes.
The model file names no subsystems; reactions are grouped by the subsystem or pathway that their identifiers have in BiGG, VMH, KEGG or MetaCyc, so a group may be only a fragment of its pathway.

- 5-amino-1-(5-phospho-D-ribosyl)imidazole-4-carboxylate ⇌ 5-phosphoribosyl-5-carboxyaminoimidazole in the cytosol. phosphoribosylaminoimidazole carboxylase (mutase rxn) (EC 5.4.99.18), encoded by purE.
- L-Aspartate + Carbamoyl phosphate → N-Carbamoyl-L-aspartate + H+ + Phosphate in the cytosol. aspartate carbamoyltransferase (EC 2.1.3.2), encoded by (pyrI and pyrB) or pyrB.
- (S)-Dihydroorotate + H2O ⇌ N-Carbamoyl-L-aspartate + H+ in the cytosol. dihydroorotase (EC 3.5.2.3), encoded by pyrC.
- ATP + L-Glutamine + H2O + UTP → ADP + CTP + L-Glutamate + 2 H+ + Phosphate in the cytosol. CTP synthase (glutamine) (EC 6.3.4.2), encoded by pyrG.
- (S)-Dihydroorotate + Ubiquinone-8 → Orotate + Ubiquinol-8 in the cytosol. dihydoorotic acid dehydrogenase (quinone8), encoded by pyrD.
- Orotidine 5'-phosphate + Diphosphate ⇌ Orotate + 5-Phospho-alpha-D-ribose 1-diphosphate in the cytosol. orotate phosphoribosyltransferase (EC 2.4.2.10), encoded by pyrE.
- L-Glutamine + H2O + 5-Phospho-alpha-D-ribose 1-diphosphate → L-Glutamate + Diphosphate + 5-Phospho-beta-D-ribosylamine in the cytosol. glutamine phosphoribosyldiphosphate amidotransferase (EC 2.4.2.14), encoded by purF.
- ATP + Glycine + 5-Phospho-beta-D-ribosylamine ⇌ ADP + N1-(5-Phospho-D-ribosyl)glycinamide + H+ + Phosphate in the cytosol. phosphoribosylglycinamide synthase (EC 6.3.4.13), encoded by purD.
- 10-Formyltetrahydrofolate + N1-(5-Phospho-D-ribosyl)glycinamide ⇌ N2-Formyl-N1-(5-phospho-D-ribosyl)glycinamide + H+ + 5,6,7,8-Tetrahydrofolate in the cytosol. phosphoribosylglycinamide formyltransferase (EC 2.1.2.2), encoded by purN.
- ATP + N2-Formyl-N1-(5-phospho-D-ribosyl)glycinamide + L-Glutamine + H2O → ADP + 2-(Formamido)-N1-(5-phospho-D-ribosyl)acetamidine + L-Glutamate + H+ + Phosphate in the cytosol. phosphoribosylformylglycinamidine synthase (EC 6.3.5.3), encoded by purL.
- ATP + 2-(Formamido)-N1-(5-phospho-D-ribosyl)acetamidine → ADP + 5-amino-1-(5-phospho-D-ribosyl)imidazole + 2 H+ + Phosphate in the cytosol. phosphoribosylaminoimidazole synthase (EC 6.3.3.1), encoded by purM.
- 5-amino-1-(5-phospho-D-ribosyl)imidazole + ATP + Bicarbonate → 5-phosphoribosyl-5-carboxyaminoimidazole + ADP + H+ + Phosphate in the cytosol. phosphoribosylaminoimidazole carboxylase (EC 6.3.4.18), encoded by purK.
- 10-Formyltetrahydrofolate + 5-Amino-1-(5-Phospho-D-ribosyl)imidazole-4-carboxamide ⇌ 5-Formamido-1-(5-phospho-D-ribosyl)imidazole-4-carboxamide + 5,6,7,8-Tetrahydrofolate in the cytosol. phosphoribosylaminoimidazolecarboxamide formyltransferase (EC 2.1.2.3), encoded by purH.
- H2O + IMP ⇌ 5-Formamido-1-(5-phospho-D-ribosyl)imidazole-4-carboxamide in the cytosol. IMP cyclohydrolase (EC 2.1.2.3, 3.5.4.10), encoded by purH.
- ATP + Formate + N1-(5-Phospho-D-ribosyl)glycinamide → ADP + N2-Formyl-N1-(5-phospho-D-ribosyl)glycinamide + H+ + Phosphate in the cytosol. GAR transformylase-T (EC 2.1.2, 2.1.2.-), encoded by purT.
- (S)-Dihydroorotate + Menaquinone 8 → Menaquinol 8 + Orotate in the cytosol. dihydroorotic acid (menaquinone-8), encoded by pyrD.
- H+ + Orotidine 5'-phosphate → CO2 + UMP in the cytosol. orotidine-5'-phosphate decarboxylase (EC 4.1.1.23), encoded by pyrF.
- 5-amino-1-(5-phospho-D-ribosyl)imidazole-4-carboxylate + L-Aspartate + ATP ⇌ (S)-2-[5-Amino-1-(5-phospho-D-ribosyl)imidazole-4-carboxamido]succinate + ADP + H+ + Phosphate in the cytosol. Phosphoribosylaminoimidazolesuccinocarboxamide synthase (EC 6.3.2.6), encoded by purC.
- (S)-2-[5-Amino-1-(5-phospho-D-ribosyl)imidazole-4-carboxamido]succinate ⇌ 5-Amino-1-(5-Phospho-D-ribosyl)imidazole-4-carboxamide + Fumarate in the cytosol. adenylosuccinate lyase (EC 4.3.2.2), encoded by purB.
- N6-(1,2-Dicarboxyethyl)-AMP ⇌ AMP + Fumarate in the cytosol. adenylsuccinate lyase (EC 4.3.2.2), encoded by purB.
- (S)-Dihydroorotate + Fumarate → Orotate + Succinate in the cytosol. Fumarate dependent DHORD (EC 1.3.98.1), no gene assigned.
- 5-amino-1-(5-phospho-D-ribosyl)imidazole-4-carboxylate + L-Aspartate + ATP → (S)-2-[5-Amino-1-(5-phospho-D-ribosyl)imidazole-4-carboxamido]succinate + ADP + H+ + Phosphate in the cytosol. Phosphoribosylaminoimidazolesuccinocarboxamide synthase (EC 6.3.2.6), encoded by purC.
- L-Aspartate + GTP + IMP → N6-(1,2-Dicarboxyethyl)-AMP + GDP + 2 H+ + Phosphate in the cytosol. adenylosuccinate synthase (EC 6.3.4.4), encoded by purA.
- GMP + 2 H+ + NADPH → IMP + NADP+ + Ammonium in the cytosol. GMP reductase (EC 1.7.1.7), encoded by guaC.
- H2O + IMP + NAD+ → H+ + NADH + Xanthosine 5'-phosphate in the cytosol. IMP dehydrogenase (EC 1.1.1.205), encoded by guaB.
- ATP + L-Glutamine + H2O + Xanthosine 5'-phosphate → AMP + L-Glutamate + GMP + 2 H+ + Diphosphate in the cytosol. GMP synthase (EC 6.3.5.2), encoded by guaA.

Genes: purB, purA, purH, purK, purE, pyrI, pyrB, pyrG, pyrD, pyrC, purN, purT, purF, guaC, guaA, guaB, pyrF, pyrE, purD, purM, purC, purL